One subsystem of H. lacustris strain nies (asaldivar93/haematococcus_lacustris), a genome-scale metabolic model of an organism or community that the file does not name: 14 reactions and 9 genes.
The model file names no subsystems; reactions are grouped by the subsystem or pathway that their identifiers have in BiGG, VMH, KEGG or MetaCyc, so a group may be only a fragment of its pathway.

1. methylglutaconyl-coa hydratase, EC 4.2.1.18
   (3S)-3-hydroxy-3-methylglutaryl-CoA <=> 3-methyl-(2E)-glutaconyl-CoA + H2O  (mitochondrion)
   Genes: KAJ9532783.1

2. dihydrolipoyllysine-residue (2-methylpropanoyl)transferase, Isobutyryl-CoA forming, EC 2.3.1.168
   S-(2-methylpropanoyl)-dihydrolipoamide + CoA => 2-methylpropanoyl-CoA + (R)-dihydrolipoamide  (mitochondrion)
   Genes: KAJ9527615.1

3. 2-methylacyl-coa dehydrogenase, 2-Methylprop-2-enoyl-CoA forming, EC 1.3.99.3
   FAD + 2-methylpropanoyl-CoA => 2-methylpropenoyl-CoA + FADH2  (mitochondrion)
   Genes: KAJ9532797.1

4. enoyl-coa hydratase, 3-Hydroxyisobutyryl-CoA forming, EC 4.2.1.17
   2-methylpropenoyl-CoA + H2O => (S)-3-hydroxyisobutanoyl-CoA  (mitochondrion)
   Genes: KAJ9506665.1

5. isovaleryl-coa dehydrogenase, EC 1.3.8.4, 1.3.8.7, 1.3.99.10
   3-methylbutanoyl-CoA + FAD => 3-methylbut-2-enoyl-CoA + FADH2  (mitochondrion)
   Genes: KAJ9532797.1

6. 2-oxoisovalerate dehydrogenase (acylating; 3-methyl-2-oxopentanoate), mitochondrial, EC 1.2.1.-, 1.2.1.25
   (S)-3-methyl-2-oxopentanoate + CoA + NAD(+) => (2S)-2-methylbutanoyl-CoA + CO2 + NADH  (mitochondrion)
   Genes: KAJ9509184.1

7. 2-methylacyl-coa dehydrogenase, trans-2-Methylbut-2-enoyl-CoA forming, EC 1.3.99.3
   (2S)-2-methylbutanoyl-CoA + FAD => (2E)-2-methylbut-2-enoyl-CoA + FADH2  (mitochondrion)
   Genes: KAJ9532797.1

8. enoyl-coa hydratase, 3-Hydroxy-2-methylbutyryl-CoA forming, EC 4.2.1.17
   (2E)-2-methylbut-2-enoyl-CoA + H2O => (2S,3S)-3-hydroxy-2-methylbutanoyl-CoA  (mitochondrion)
   Genes: KAJ9506665.1

9. (2S,3S)-3-hydroxy-2-methylbutanoyl-CoA:NAD+ oxidoreductase, EC 1.1.1.178, 1.1.1.35
   (2S,3S)-3-hydroxy-2-methylbutanoyl-CoA + NAD(+) <=> 2-methyl-3-oxobutanoyl-CoA + H+ + NADH  (mitochondrion)
   Genes: KAJ9506665.1

10. Acetyl-CoA C-acyltransferase, EC 2.3.1.16, 2.3.1.9
   2-methyl-3-oxobutanoyl-CoA + CoA => acetyl-CoA + propanoyl-CoA  (mitochondrion)
   Genes: KAJ9520193.1

11. dihydroxy-acid dehydratase, 3-Methyl-2-oxobutanoate, EC 4.2.1.9
   (2R)-2,3-dihydroxy-3-methylbutanoate => 3-methyl-2-oxobutanoate + H2O  (cytoplasm)
   Genes: KAJ9526010.1

12. 2-isopropylmalate synthase, EC 2.3.3.13
   3-methyl-2-oxobutanoate + acetyl-CoA + H2O => (2S)-2-isopropylmalate + CoA + H+  (cytoplasm)
   Genes: KAJ9522811.1

13. 3-isopropylmalate dehydratase, EC 4.2.1.33
   (2S)-2-isopropylmalate <=> 2-isopropylmaleate + H2O  (cytoplasm)
   Genes: KAJ9522382.1

14. 3-isopropylmalate dehydratase, 3-Carboxy-2-hydroxy-4-methylpentanoate forming, EC 4.2.1.33
   2-isopropylmaleate + H2O <=> (2R,3S)-3-isopropylmalate  (cytoplasm)
   Genes: KAJ9522382.1

Subsystem: Valine, leucine, and isoleucine metabolism